Lreu_LR10 (Lactobacillus_reuteri_MM41A_GEM): Glycerolipid metabolism
Organism: Limosilactobacillus reuteri
3 reactions and 9 genes.
The model file names no subsystems; reactions are grouped by the subsystem or pathway that their identifiers have in BiGG, VMH, KEGG or MetaCyc, so a group may be only a fragment of its pathway.

- D-Glyceraldehyde + H+ + NADPH <=> Glycerol + NADP+ in the cytosol. alcohol dehydrogenase (D-glyceraldehyde to glycerol, NADP) (EC 1.1.1.2, 1.1.1.21, 1.1.1.372), encoded by DKZ22_07765.
- Glycerol [cytosol] <=> 3_Hydroxypropanal [default] + H2O [cytosol]. glycerol dehydratase (EC 4.2.1.30), encoded by DKZ22_02195 or DKZ22_02215 or DKZ22_02175 or DKZ22_02200 or DKZ22_02180 or DKZ22_02190 or DKZ22_02185.
- D-Glyceraldehyde + H2O + NAD+ => (R)-Glycerate + 2 H+ + NADH in the cytosol. aldehyde dehydrogenase (D-glyceraldehyde, NAD) (EC 1.2.1.3), encoded by DKZ22_02625.